AGORA2 Stenotrophomonas maltophilia PML168: Unassigned
Organism: Stenotrophomonas maltophilia PML168
5 reactions and 5 genes.

1. Propanoate:CoA ligase (AMP-forming) irreversible (r0318i)
   ATP + H+ + Propionate -> Propinol adenylate + Diphosphate  (cytosol)
   Genes: BN96_RS16750 or WP_019185604.1

2. Propinol Adenylate:Coa Ligase (AMP-Forming) Ec:6.2.1.17 Ec:6.2.1.1 (r0220)
   Propinol adenylate + CoA <-> AMP + H+ + Propanoyl-CoA  (cytosol)
   Genes: WP_019185604.1 or BN96_RS16750

3. ATP:(R)-Glycerate 3-Phosphotransferase Ec:2.7.1.31 (r0339)
   ATP + D-glycerate -> 3-Phospho-D-glycerate + ADP + H+  (cytosol)
   Genes: WP_019183153.1 or BN96_RS03925

4. Isocitrate:NADP+ Oxidoreductase (Decarboxylating) Ec:1.1.1.42 (r0422)
   Isocitrate + NADP+ <-> oxalatosuccinate(3-) + H+ + NADPH  (cytosol)
   Genes: BN96_RS05715

5. Oxalosuccinate:NADP+ Oxidoreductase (Decarboxylating) Ec:1.1.1.42 (r0082)
   oxalatosuccinate(3-) + H+ -> 2-Oxoglutarate + CO2  (cytosol)
   Genes: BN96_RS05715

Genes: BN96_RS05715, WP_019185604.1, BN96_RS16750, WP_019183153.1, BN96_RS03925